Oscillatoria-nigro-viridis (paromita98/RECONSTRUCTION-OF-GENOME-SCALE-METABOLIC-MODEL): UMP biosynthesis III
Organism: an organism or community that the file does not name
7 reactions and 4 genes.

1. hydrogen-carbonate:L-glutamine amido-ligase (ADP-forming, carbamate-phosphorylating), EC 6.3.5.5, 2.7.2.9
   H2O + 2 ATP + L-Glutamine + H2CO3 → Phosphate + 2 H+ + 2 ADP + L-Glutamate + Carbamoylphosphate  (cytosol)
   Genes: NC_019729_1_1273308_1276613 and NC_019729_1_3438880_3437783

2. Carbamoyl-phosphate:L-aspartate carbamoyltransferase, EC 2.1.3.2
   Carbamoylphosphate + L-Aspartate ⇌ Phosphate + H+ + N-Carbamoyl-L-aspartate  (cytosol)

3. (S)-Dihydroorotate amidohydrolase, EC 3.5.2.3
   H2O + S-Dihydroorotate ⇌ H+ + N-Carbamoyl-L-aspartate  (cytosol)
   Genes: NC_019729_1_837693_838946 or NC_019729_1_925070_926350

4. Orotidine-5'-phosphate:diphosphate phospho-alpha-D-ribosyl-transferase, EC 2.4.2.10
   PRPP + Orotate → PPi + H+ + Orotidylic acid  (cytosol)

5. orotidine-5'-phosphate carboxy-lyase (UMP-forming), EC 4.1.1.23
   H+ + Orotidylic acid → CO2 + UMP  (cytosol)

6. rxn07456, EC 6.3.5.5, 2.7.2.9
   NH3 + 2 ATP + H2CO3 → Phosphate + 2 H+ + 2 ADP + Carbamoylphosphate  (cytosol)
   Genes: NC_019729_1_1273308_1276613 and NC_019729_1_3438880_3437783

7. 5-fluorouridine monophosphate:diphosphate phospho-alpha-D-ribosyl-transferase, EC 2.4.2.10
   PRPP + 5-FU → PPi + 5-Fluorouridine monophosphate  (cytosol)